Phospholipid Biosynthesis CL(15:0/15:1(9Z)/15:1(9Z)/27:1(9Z)) (PW760872)

Organism: Escherichia coli
Category: Metabolic

Description:
Phospholipids are membrane components in E. coli. The major phospholipids of E. coli are phosphatidylethanolamine, phosphatidylglycerol and cardiolipin. All phospholipids contain sn-glycerol-3-phosphate esterified with fatty acids at the sn-1 and sn-2 positions. The reaction starts from a glycerone phosphate (dihydroxyacetone phosphate) produced in glycolysis. The glycerone phosphate is transformed to a sn-glycerol 3-phosphate (glycerol 3 phosphate) by NADPH driven glycerol-3-phosphate dehydrogenase. Sn-glycerol 3-phosphate is transformed to a 1-acyl-sn-glycerol 3-phosphate(1-oleyl-2-lyso-phosphatidate , 1-palmitoylglycerol 3-phosphate , 1-stearoyl-sn-glycerol 3-phosphate). This can be achieve by a sn-glycerol-3-phosphate 1-0-acyltransferase that interacts either with a long-chain acyl-CoA or with an acyl-[acp]. The 1-acyl-sn-glycerol 3-phosphate is transformed into a 1,2-diacyl-sn-glycerol 3-phosphate through a 1-acylglycerol-3-phosphate O-acyltransferase. This compound is then converted into a CPD-diacylglycerol through a CTP (phosphatidate cytididyltransferase. CPD-diacylglycerol can be transformed either to a L-1-phosphatidylserine or a L-1-phosphatidylglycerol-phosphate through a phosphatidylserine synthase or a phosphatidylglycerophosphate synthase respectively. The L-1-phosphatidylserine transforms into L-1-phosphatidylethanolamine through a phosphatidylserine decarboxylase, o the other hand L-1-phosphatidylglycerol-phosphate gets transformed into a L-1-phosphatidyl-glycerol through a phosphatidylglycerophosphatase. These 2 products combines produce a cardiolipin and a ethanolamine. The L-1 phosphatidyl-glycerol can also interact with cardiolipin synthase resulting in a glycerol and a cardiolipin.

References:
PMID 26443744